EMBL GEMs Brachyspira pilosicoli P43 6 78: Anaplerotic Reactions
Organism: Brachyspira pilosicoli P43 6 78
3 reactions and 2 genes.
The model file names no subsystems; reactions are grouped by the subsystem or pathway that their identifiers have in BiGG, VMH, KEGG or MetaCyc, so a group may be only a fragment of its pathway.

reaction | equation | compartment | EC | gene rule | PMID
ME1: Malic enzyme (NAD) | L-Malate + NAD+ → CO2 + NADH + Pyruvate | cytosol | 1.1.1.39 | WP_015274462.1 | -
ME2: Malic enzyme (NADP) | L-Malate + NADP+ → CO2 + NADPH + Pyruvate | cytosol | 1.1.1.40 | WP_015274462.1 | -
PPCK: Phosphoenolpyruvate carboxykinase | ATP + Oxaloacetate → ADP + CO2 + Phosphoenolpyruvate | cytosol | 4.1.1.49 | WP_013244947.1 | -